One subsystem of AGORA 1.03 Acinetobacter radioresistens NIPH 2130, a genome-scale metabolic model of Acinetobacter radioresistens NIPH 2130: 22 reactions and 20 genes.

1. Methyltransferase
   5 Methyltetrahydropteroyltri L glutamate + S-Adenosyl-L-homocysteine + proton <-> S-Adenosyl-L-methionine + Tetrahydropteroyltri L glutamate  (cytosol)
   Genes: g.31202.CDS.2063

2. Adenosylhomocysteinase
   S-Adenosyl-L-homocysteine + Water <-> Adenosine + L-homocysteine  (cytosol)
   Genes: g.31202.CDS.157

3. O-Acetyl-L-homoserine acetate-lyase
   O-Acetyl-L-homoserine + Reduced thioredoxin + thiosulfate(2-) <-> acetate + proton + L-homocysteine + Sulfite + Oxidized thioredoxin  (cytosol)
   Genes: 1217674.3.peg.1805 or 1217674.3.peg.2947

4. cysteine synthase (Thiosulfate)
   O-Acetyl-L-serine + Reduced thioredoxin + thiosulfate(2-) <-> acetate + L-cysteine + proton + Sulfite + Oxidized thioredoxin  (cytosol)
   Genes: 1217674.3.peg.1062

5. Cysteine Desulfhydrase, EC 4.4.1.1, 4.4.1.28, 4.4.1.8
   L-cysteine + Water -> Hydrogen sulfide + Ammonium + pyruvate  (cytosol)
   Genes: g.31202.CDS.2002

6. O-acetylhomoserine (thiol)-lyase, EC 2.5.1.49
   O-Acetyl-L-homoserine + Hydrogen sulfide -> acetate + proton + L-homocysteine  (cytosol)
   Genes: 1217674.3.peg.1805 or 1217674.3.peg.2947

7. Cystathionine Beta-Synthase, EC 4.2.1.22
   L-homocysteine + L-serine -> L-cystathionine + Water  (cytosol)

8. Cystathionine G-Lyase, EC 4.4.1.1
   L-cystathionine + Water -> 2-Oxobutanoate + L-cysteine + Ammonium  (cytosol)

9. cystathionine b-lyase, EC 4.4.1.8
   L-cystathionine + Water -> L-homocysteine + Ammonium + pyruvate  (cytosol)
   Genes: 1217674.3.peg.1943

10. Methionine Synthase, EC 2.1.1.13
   5-Methyltetrahydrofolate + L-homocysteine -> proton + L-methionine + 5,6,7,8-Tetrahydrofolate  (cytosol)
   Genes: 1217674.3.peg.2298

11. Methionine Adenosyltransferase, EC 2.5.1.6
   ATP + Water + L-methionine -> S-Adenosyl-L-methionine + hydrogenphosphate + Diphosphate  (cytosol)
   Genes: g.31202.CDS.2893

12. 5 methyltetrahydropteroyltriglutamate homocysteine S methyltransferase
   5 Methyltetrahydropteroyltri L glutamate + L-homocysteine -> L-methionine + Tetrahydropteroyltri L glutamate  (cytosol)
   Genes: 1217674.3.peg.2675 or 1217674.3.peg.2734

13. cysteine synthase, EC 2.5.1.47, 2.5.1.65
   O-Acetyl-L-serine + Hydrogen sulfide -> acetate + L-cysteine + proton  (cytosol)
   Genes: 1217674.3.peg.1062

14. O-succinylhomoserine lyase (H2S), irreversible, EC 2.5.1.-, 2.5.1.48
   Hydrogen sulfide + O-Succinyl-L-homoserine -> proton + L-homocysteine + Succinate  (cytosol)
   Genes: g.31202.CDS.2950 or g.31202.CDS.1302

15. sulfite reductase (NADPH2), EC 1.8.1.2
   3 Water + Hydrogen sulfide + 3 Nicotinamide adenine dinucleotide phosphate <-> 5 proton + 3 Nicotinamide adenine dinucleotide phosphate - reduced + Sulfite  (cytosol)
   Genes: g.31202.CDS.1847 and unknown gene

16. S-adenosylhomocysteine nucleosidase reversible, EC 3.2.2.9
   S-Adenosyl-L-homocysteine + Water <-> Adenine + S-Ribosyl-L-homocysteine  (cytosol)
   Genes: g.31202.CDS.1105 and g.31202.CDS.1105

17. S-ribosylhomocysteine cleavage enzyme, EC 4.4.1.21
   S-Ribosyl-L-homocysteine -> 4,5-dihydroxy-2,3-pentanedione + L-homocysteine  (cytosol)

18. homoserine O-trans-acetylase, EC 2.3.1.31
   Acetyl-CoA + L-homoserine <-> O-Acetyl-L-homoserine + Coenzyme A  (cytosol)
   Genes: 1217674.3.peg.1188

19. 3-Mercaptolactate:NAD+ Oxidoreductase
   3-Mercaptolactate + Nicotinamide adenine dinucleotide <-> proton + 3-mercaptopyruvate + Nicotinamide adenine dinucleotide - reduced  (cytosol)
   Genes: g.31202.CDS.2538

20. 3-Mercaptopyruvate Sulfurtransferase, EC 2.8.1.2
   hydrogen cyanide + 3-mercaptopyruvate -> proton + pyruvate + thiocyanate  (cytosol)
   Genes: g.31202.CDS.2500

21. RE3009C
   Phosphoadenosine phosphosulfate + Reduced thioredoxin -> 2 proton + adenosine 3,5-bismonophosphate(4-) + Sulfite + Oxidized thioredoxin  (cytosol)
   Genes: g.31202.CDS.1702 and g.31202.CDS.1702

22. Serine acetyltransferase (EC 2.3.1.30)
   Acetyl-CoA + L-serine -> O-Acetyl-L-serine + Coenzyme A  (cytosol)
   Genes: 1217674.3.peg.2776

Genes: g.31202.CDS.2063, g.31202.CDS.157, g.31202.CDS.1105, 1217674.3.peg.1805, 1217674.3.peg.2947, g.31202.CDS.2002, 1217674.3.peg.1062, 1217674.3.peg.1943, 1217674.3.peg.1188, g.31202.CDS.2538, g.31202.CDS.2500, g.31202.CDS.2893, 1217674.3.peg.2298, 1217674.3.peg.2675, 1217674.3.peg.2734, g.31202.CDS.1702, 1217674.3.peg.2776, g.31202.CDS.2950, g.31202.CDS.1302, g.31202.CDS.1847

Subsystem: Methionine and cysteine metabolism